PHAs Metabolism in Burkholderia gladioli
Subsystem of Burkholderia.gladioli_10_model (LanCong07/maize), a genome-scale metabolic model of Burkholderia gladioli. It holds 16 reactions.
The model file names no subsystems; reactions are grouped by the subsystem or pathway that their identifiers have in BiGG, VMH, KEGG or MetaCyc, so a group may be only a fragment of its pathway.

1. R 3 Hydroxyacid Acyl CoA Synthetase  C101
   3 Hydroxy 4Z decenic acid + ATP + CoA → 3 Hydroxy 4Z decenoyl CoA + AMP + Diphosphate  (cytosol)

2. 3 hydroxyacyl Coa dehydratase   R  3 hydroxy  4Z  decenyl CoA
   3 Hydroxy 4Z decenoyl CoA ⇌ 2 trans 4 cis decadienoyl CoA + H2O  (cytosol)

3. 3 hydroxyacyl Coa dehydratase   3R  3 hydroxyphenylbutanoyl CoA
   3 Hydroxyphenylbutanoyl CoA ⇌ H2O + 4 Phenyl but 2 enoyl CoA  (cytosol)

4. R hydroxy phenyl acyl CoA thioesterase  Phenyl C40
   3 Hydroxyphenylbutanoyl CoA + H2O → 3 Hydroxyphenylbutanoic acid + CoA + H+  (cytosol)

5. R  Hydroxyacyl CoANADP oxidoreductase
   3 Oxophenyldecanoyl CoA + H+ + NADPH ⇌ 3 Hydroxyphenyldecanoyl CoA + NADP+  (cytosol)

6. 3 hydroxyacyl Coa dehydratase   3R  3 hydroxyphenyldecanoyl CoA
   3 Hydroxyphenyldecanoyl CoA ⇌ H2O + Phenyl deca 2 enoyl CoA  (cytosol)

7. R  Hydroxyacyl CoANADP oxidoreductase
   3 Oxophenylpentanoyl CoA + H+ + NADPH ⇌ 3 Hydroxyphenylpentanoyl CoA + NADP+  (cytosol)

8. 3 hydroxyacyl Coa dehydratase   3R  3 hydroxyphenylpentanoyl CoA
   3 Hydroxyphenylpentanoyl CoA ⇌ H2O + Phenyl pent 2 enoyl CoA  (cytosol)

9. R  Hydroxyacyl CoANADP oxidoreductase
   3 Oxophenylhexanoyl CoA + H+ + NADPH ⇌ 3 Hydroxyphenylhexanoyl CoA + NADP+  (cytosol)

10. 3 hydroxyacyl Coa dehydratase   3R  3 hydroxyphenylhexanoyl CoA
   3 Hydroxyphenylhexanoyl CoA ⇌ H2O + Phenyl hexa 2 enoyl CoA  (cytosol)

11. R  Hydroxyacyl CoANADP oxidoreductase
   3 Oxophenylheptanoyl CoA + H+ + NADPH ⇌ 3 Hydroxyphenylheptanoyl CoA + NADP+  (cytosol)

12. 3 hydroxyacyl Coa dehydratase   3R  3 hydroxyphenylheptanoyl CoA
   3 Hydroxyphenylheptanoyl CoA ⇌ H2O + Phenyl hepta 2 enoyl CoA  (cytosol)

13. R  Hydroxyacyl CoANADP oxidoreductase
   3 Oxophenyloctanoyl CoA + H+ + NADPH ⇌ 3 Hydroxyphenyloctanoyl CoA + NADP+  (cytosol)

14. 3 hydroxyacyl Coa dehydratase   3R  3 hydroxyphenyloctanoyl CoA
   3 Hydroxyphenyloctanoyl CoA ⇌ H2O + Phenyl octa 2 enoyl CoA  (cytosol)

15. R  Hydroxyacyl CoANADP oxidoreductase
   3 Oxophenylnonanoyl CoA + H+ + NADPH ⇌ 3 Hydroxyphenylnonanoyl CoA + NADP+  (cytosol)

16. 3 hydroxyacyl Coa dehydratase   3R  3 hydroxyphenylnonanoyl CoA
   3 Hydroxyphenylnonanoyl CoA ⇌ H2O + Phenyl nona 2 enoyl CoA  (cytosol)